C_acetobutylicum (DriesClose/Validation-PaRMMoSaHN): L-leucine biosynthesis
Organism: an organism or community that the file does not name
10 reactions and 8 genes.

1. (2R,3S)-3-methylmalate:NAD+ oxidoreductase, EC 1.1.1.85
   NAD + D-erythro-3-Methylmalate → CO2 + NADH + 2-Oxobutyrate  (cytosol)
   Genes: BCPNCO_05145 or BCPNCO_16175

2. L-Leucine:2-oxoglutarate aminotransferase, EC 2.6.1.42
   2-Oxoglutarate + L-Leucine ⇌ L-Glutamate + 4MOP  (cytosol)
   Genes: BCPNCO_07695

3. L-Valine:2-oxoglutarate aminotransferase, EC 2.6.1.42
   2-Oxoglutarate + L-Valine ⇌ L-Glutamate + 3-Methyl-2-oxobutanoate  (cytosol)
   Genes: BCPNCO_07695

4. L-Isoleucine:2-oxoglutarate aminotransferase, EC 2.6.1.42
   2-Oxoglutarate + L-Isoleucine ⇌ L-Glutamate + 3MOP  (cytosol)
   Genes: BCPNCO_07695

5. acetyl-CoA:3-methyl-2-oxobutanoate C-acetyltransferase (thioester-hydrolysing, carboxymethyl-forming), EC 2.3.3.13, 4.1.3.12
   H2O + Acetyl-CoA + 3-Methyl-2-oxobutanoate → H+ + CoA + 2-Isopropylmalate  (cytosol)
   Genes: BCPNCO_01515 or BCPNCO_16190

6. 2-Isopropylmalate hydro-lyase, EC 4.2.1.33
   2-Isopropylmalate ⇌ H2O + 2-Isopropylmaleate  (cytosol)
   Genes: (BCPNCO_05140 or BCPNCO_16185) and BCPNCO_16180

7. 3-Isopropylmalate hydro-lyase, EC 4.2.1.33
   3-Isopropylmalate ⇌ H2O + 2-Isopropylmaleate  (cytosol)
   Genes: (BCPNCO_05140 or BCPNCO_16185) and BCPNCO_16180

8. 3-isopropylmalate dehydratase, EC 4.2.1.33
   2-Isopropylmalate ⇌ 3-Isopropylmalate  (cytosol)
   Genes: (BCPNCO_05140 or BCPNCO_16185) and BCPNCO_16180

9. 3-Isopropylmalate:NAD+ oxidoreductase, EC 1.1.1.85
   NAD + 3-Isopropylmalate ⇌ H+ + NADH + 2-isopropyl-3-oxosuccinate  (cytosol)
   Genes: BCPNCO_05145 or BCPNCO_16175

10. 3-isopropylmalate dehydrogenase, EC 1.1.1.85
   NAD + 3-Isopropylmalate → CO2 + NADH + 4MOP  (cytosol)
   Genes: BCPNCO_05145 or BCPNCO_16175